One subsystem of 1095769.4 (emmamglass/ProbioticsAndWomensHealth), a genome-scale metabolic model of Noviherbaspirillum massiliense JC206: 9 reactions and 19 genes.
The model file names no subsystems; reactions are grouped by the subsystem or pathway that their identifiers have in BiGG, VMH, KEGG or MetaCyc, so a group may be only a fragment of its pathway.
Identifiers like dex:HWD60_17145 are KEGG genes, often of other species, which seem to stand in for this genome's matching genes.

1. Phosphoadenylyl-Sulfate Reductase (Thioredoxin), EC 1.8.4.8
   3-phosphoadenylylsulfate + trdrd <=> Adenosine 3-5-bisphosphate + H+ + Sulfite + trdox  (cytosol)
   Genes: dex:HWD60_17145 or nok:FAY22_11085

2. Sulfite:ferricytochrome-c oxidoreductase, EC 1.8.2.1
   H2O + Sulfite + 2 Cytochrome c3+ <=> Sulfate + 3 H+ + 2 Cytochrome c2+  (cytosol)
   Genes: rmn:TK49_01925 or poh:DPM16_08065

3. hydrogen-sulfide:flavocytochrome c oxidoreductase, EC 1.8.2.3
   2 Cytochrome c3+ + H2S <=> S + H+ + 2 Cytochrome c2+  (cytosol)
   Genes: adh:CK627_11995 or dih:G7047_14895 or rev:HUE57_13730 or tmb:Thimo_2235 or magq:MGMAQ_1852

4. alkanesulfonate, reduced-FMN:oxygen oxidoreductase, EC 1.14.14.5
   Alkanesulfonate + O2 + FMNH2 <=> H2O + FMN + Sulfite + RCHO  (cytosol)
   Genes: mms:mma_0738 or pam:PANA_1376 or care:LT85_1538 or arh:AHiyo8_35660

5. Sulfite oxidase, EC 1.8.3.1
   H2O + O2 + Sulfite => H2O2 + Sulfate + H+  (cytosol)
   Genes: upv:EJN92_11795 or sauo:BV401_30215

6. thiosulfate:cyanide sulfurtranserase, EC 2.8.1.1
   HCN + H2S2O3 <=> Thiocyanate + H+ + Sulfite  (cytosol)
   Genes: fha:CDV26_00945 or nok:FAY22_21685

7. dimethyl sulfide:menaquinone oxidoreductase, EC 1.8.5.3
   Methyl sulfide + H2O + mql7 <=> DMSO + Menaquinol  (cytosol)
   Genes: dal:Dalk_4207

8. Methanesulfonate,Nadh:Oxygen Oxidoreductase, EC 1.14.13.111
   methanesulfonate + NADH + O2 + H+ => H2O + NAD + Formaldehyde + Sulfite  (cytosol)
   Genes: cuu:BKK79_10805

9. Methanethiol:oxygen oxidoreductase, EC 1.8.3.4
   H2O + O2 + MTTL => H2O2 + Formaldehyde + H+ + H2S  (cytosol)

Genes: rmn:TK49_01925, poh:DPM16_08065, dex:HWD60_17145, nok:FAY22_11085, mms:mma_0738, pam:PANA_1376, care:LT85_1538, arh:AHiyo8_35660, dal:Dalk_4207, adh:CK627_11995, dih:G7047_14895, rev:HUE57_13730, tmb:Thimo_2235, magq:MGMAQ_1852, upv:EJN92_11795, sauo:BV401_30215, fha:CDV26_00945, nok:FAY22_21685, cuu:BKK79_10805

Subsystem: Sulfur metabolism